One subsystem of FNEB6-bin-10 (celawson87/reverseEcology), a genome-scale metabolic model of an organism or community that the file does not name: 18 reactions and 23 genes.
The model file names no subsystems; reactions are grouped by the subsystem or pathway that their identifiers have in BiGG, VMH, KEGG or MetaCyc, so a group may be only a fragment of its pathway.

1. ATP:D-ribose 5-phosphotransferase, EC 2.7.1.15
   ATP + D-Ribose ⇌ ADP + H+ + ribose-5-phosphate  (cytosol)
   Genes: FNEB6-bin-10_CDS_11598 or FNEB6-bin-10_CDS_14239

2. D ribose 5 phosphate aldose ketose isomerase, EC 5.3.1.6
   ribose-5-phosphate ⇌ D-Ribulose5-phosphate  (cytosol)
   Genes: FNEB6-bin-10_CDS_12339 or FNEB6-bin-10_CDS_12508

3. D-Ribulose-5-phosphate 3-epimerase, EC 5.1.3.1
   D-Ribulose5-phosphate ⇌ D-Xylulose5-phosphate  (cytosol)
   Genes: FNEB6-bin-10_CDS_11017 or FNEB6-bin-10_CDS_13420

4. Sedoheptulose 7 phosphate D glyceraldehyde 3 phosphate glycolaldehyde transferase, EC 2.2.1.1
   Glyceraldehyde3-phosphate + Sedoheptulose7-phosphate ⇌ ribose-5-phosphate + D-Xylulose5-phosphate  (cytosol)
   Genes: FNEB6-bin-10_CDS_11397

5. ATP D ribose 5 phosphate diphosphotransferase, EC 2.7.6.1
   ATP + ribose-5-phosphate ⇌ AMP + H+ + PRPP  (cytosol)
   Genes: FNEB6-bin-10_CDS_8121

6. D-Ribose 1,5-phosphomutase, EC 5.4.2.2, 5.4.2.7
   Ribose 1-phosphate ⇌ ribose-5-phosphate  (cytosol)
   Genes: FNEB6-bin-10_CDS_10433

7. ATP R glycerate 2 phosphotransferase, EC 2.7.1.-, 2.7.1.165, 2.7.1.31
   ATP + Glycerate ⇌ ADP + H+ + 2-Phospho-D-glycerate  (cytosol)
   Genes: FNEB6-bin-10_CDS_7519

8. 2-Deoxy-D-ribose 1-phosphate 1,5-phosphomutase, EC 5.4.2.7
   deoxyribose-1-phosphate ⇌ deoxyribose-5-phosphate  (cytosol)
   Genes: FNEB6-bin-10_CDS_10433

9. Deoxyribokinase, EC 2.7.1.15
   ADP + H+ + deoxyribose-5-phosphate ⇌ ATP + Thyminose  (cytosol)
   Genes: FNEB6-bin-10_CDS_11598 or FNEB6-bin-10_CDS_14239

10. beta-D-Glucose-6-phosphate:NADP+ 1-oxoreductase, EC 1.1.1.49
   NADP + beta-D-Glucose 6-phosphate ⇌ NADPH + H+ + 6-phospho-D-glucono-1-5-lactone  (cytosol)
   Genes: FNEB6-bin-10_CDS_9971

11. 6-Phospho-D-glucono-1,5-lactone lactonohydrolase, EC 3.1.1.31
   H2O + 6-phospho-D-glucono-1-5-lactone → H+ + 6-Phospho-D-gluconate  (cytosol)
   Genes: FNEB6-bin-10_CDS_9972

12. 6-Phospho-D-gluconate:NADP+ 2-oxidoreductase (decarboxylating), EC 1.1.1.351, 1.1.1.44
   NADP + 6-Phospho-D-gluconate → NADPH + CO2 + D-Ribulose5-phosphate  (cytosol)
   Genes: FNEB6-bin-10_CDS_9970

13. ATP:D-Gluconate 6-phosphotransferase, EC 2.7.1.12
   ATP + GLCN ⇌ ADP + H+ + 6-Phospho-D-gluconate  (cytosol)
   Genes: FNEB6-bin-10_CDS_9973 or FNEB6-bin-10_CDS_9973

14. D-Glucono-1,5-lactone lactonohydrolase, EC 3.1.1.17
   H2O + Gluconolactone → H+ + GLCN  (cytosol)
   Genes: FNEB6-bin-10_CDS_7868 or FNEB6-bin-10_CDS_11592 or FNEB6-bin-10_CDS_11713 or FNEB6-bin-10_CDS_10042 or FNEB6-bin-10_CDS_14177

15. D gluconate hydro lyase 2 dehydro 3 deoxy D gluconate forming, EC 4.2.1.140, 4.2.1.39
   GLCN → H2O + 2-keto-3-deoxygluconate  (cytosol)
   Genes: FNEB6-bin-10_CDS_9931

16. ATP:2-dehydro-3-deoxy-D-gluconate 6-phosphotransferase, EC 2.7.1.178, 2.7.1.45
   ATP + 2-keto-3-deoxygluconate ⇌ ADP + H+ + 2-Keto-3-deoxy-6-phosphogluconate  (cytosol)
   Genes: FNEB6-bin-10_CDS_5753

17. 2 dehydro 3 deoxy D gluconate 6 phosphate D glyceraldehyde 3 phosphate lyase, EC 4.1.2.-, 4.1.2.14
   2-Keto-3-deoxy-6-phosphogluconate ⇌ Pyruvate + Glyceraldehyde3-phosphate  (cytosol)
   Genes: FNEB6-bin-10_CDS_12754 and FNEB6-bin-10_CDS_12754

18. sedoheptulose 7 phosphate D glyceraldehyde 3 phosphate glyceronetransferase, EC 2.2.1.2
   Glyceraldehyde3-phosphate + Sedoheptulose7-phosphate ⇌ D-fructose-6-phosphate + D-Erythrose4-phosphate  (cytosol)
   Genes: FNEB6-bin-10_CDS_9969

Subsystem: Pentose phosphate pathway